Porphyrin and chlorophyll metabolism in Anaerococcus tetradius
Subsystem of 33036.0 (lanl/friendlyNets), a genome-scale metabolic model of Anaerococcus tetradius. It holds 17 reactions and 3 genes.
The model file names no subsystems; reactions are grouped by the subsystem or pathway that their identifiers have in BiGG, VMH, KEGG or MetaCyc, so a group may be only a fragment of its pathway.

reaction | equation | compartment | EC | gene rule | PMID
rxn03535_c0: ATP:cob(I)yrinic acid-a,c-diamide Cobeta-adenosyltransferase | Cob(I)yrinate diamide + ATP + H+ → Triphosphate + Adenosyl cobyrinate diamide | cytosol | 2.5.1.17 | WP_060929815.1 | -
rxn06937_c0: L-Glutamate:tRNA(Glu) ligase (AMP-forming) | tRNA-Glu + ATP + L-Glutamate → L-Glutamyl-tRNA-Glu + PPi + AMP + H+ | cytosol | 6.1.1.17, 6.1.1.24 | WP_060928875.1 or WP_060928875.1 | -
rxn05029_c0: ATP:cobinamide Cobeta-adenosyltransferase | Cobinamide + ATP + H+ → Adenosyl cobinamide + Triphosphate | cytosol | 2.5.1.17 | WP_060929815.1 | -
rxn03536_c0: Adenosyl cobinamide kinase | ATP + Adenosyl cobinamide → Adenosyl cobinamide phosphate + ADP + H+ | cytosol | 2.7.1.156 | - | -
rxn03537_c0: Adenosyl cobinamide phosphate guanyltransferase | GTP + Adenosyl cobinamide phosphate → Adenosylcobinamide-GDP + PPi + H+ | cytosol | 2.7.7.62 | - | -
rxn03538_c0: Adenosylcobalamin 5'-phosphate synthase | alpha-Ribazole + Adenosylcobinamide-GDP → H+ + GMP + Calomide | cytosol | 2.7.8.26 | - | -
rxn01084_c0: ATP:cob(I)alamin Co-beta-adenosyltransferase | ATP + Cbl → Calomide + Triphosphate | cytosol | 2.5.1.17 | WP_060929815.1 | -
rxn00056_c0: Fe(II):oxygen oxidoreductase | O2 + 4 H+ + 4 Fe2+ → 2 H2O + 4 fe3 | cytosol | 1.16.3.1 | WP_060929912.1 | -
rxn00029_c0: 5-aminolevulinate hydro-lyase (adding 5-aminolevulinate and cyclizing; porphobilinogen-forming) | 2 5-Aminolevulinate → 2 H2O + H+ + Porphobilinogen | cytosol | 4.2.1.24 | - | -
rxn00060_c0: porphobilinogen:(4-[2-carboxyethyl]-3-[carboxymethyl]pyrrol-2-yl)methyltransferase (hydrolysing) | 4 Porphobilinogen + H2O → Hydroxymethylbilane + 4 NH3 | cytosol | 2.5.1.61, 4.3.1.8 | - | -
rxn02264_c0: Hydroxymethylbilane hydro-lyase(cyclizing) | Hydroxymethylbilane → UroporphyrinogenIII + H2O | cytosol | 4.2.1.75 | - | -
rxn02287_c0: S-Adenosyl-L-methionine:uroporphyrin-III C-methyltransferase | 2 S-Adenosyl-L-methionine + UroporphyrinogenIII → 2 S-Adenosyl-homocysteine + H+ + Precorrin 2 | cytosol | 2.1.1.107 | - | -
rxn02774_c0: S-Adenosyl-L-methionine:uroporphyrin-III C-methyltransferase | Precorrin 2 + NAD → Sirohydrochlorin + NADH + 2 H+ | cytosol | 1.3.1.76 | - | -
rxn02056_c0: S-Adenosyl-L-methionine:uroporphyrin-III C-methyltransferase | Sirohydrochlorin + Fe2+ → 2 H+ + Siroheme | cytosol | 4.99.1.4 | - | -
rxn02897_c0: Nicotinate-nucleotide:dimethylbenzimidazole phospho-D-ribosyltransferase | Nicotinate ribonucleotide + Dimethylbenzimidazole → H+ + Niacin + alpha-Ribazole 5'-phosphate | cytosol | 2.4.2.21 | - | -
rxn03150_c0: alpha-ribazole 5-phosphate phosphatase | alpha-Ribazole 5'-phosphate + H2O → alpha-Ribazole + Phosphate | cytosol | 3.1.3.73 | - | -
rxn15939_c0: 7(1)-hydroxychlorophyll-a:NAD+ oxidoreductase | NAD + 7(1)-Hydroxychlorophyll a → NADH + H+ + Chlorophyll b | cytosol | 1.1.1.294 | - | -